EMBL GEMs Leminorella grimontii ATCC 33999 DSM 5078: Murein Recycling
Organism: Leminorella grimontii ATCC 33999 DSM 5078
27 reactions and 21 genes.
The model file names no subsystems; reactions are grouped by the subsystem or pathway that their identifiers have in BiGG, VMH, KEGG or MetaCyc, so a group may be only a fragment of its pathway.

1. L-alanyl-gamma-L-glutamate peptidase (LALGP), EC 3.4.13.18
   L-alanine-L-glutamate + H2O → L-Alanine + L-Glutamate  (cytosol)
   Genes: WP_027275152.1

2. Murein D,D-endopeptidase (murein3px4p) (periplasm) (MDDEP2pp)
   H2O + Two disacharide linked murein units, tripeptide crosslinked tetrapeptide (A2pm->D-ala) (middle of chain) → Two linked disacharide tetrapeptide and tripeptide murein units (uncrosslinked, middle of chain)  (periplasm)
   Genes: WP_027275198.1 or WP_036023049.1 or WP_036024667.1 or WP_081650706.1

3. Murein lytic transglycosylase (murein4p3p) (periplasm) (MLTGY2pp)
   Two linked disacharide tetrapeptide and tripeptide murein units (uncrosslinked, middle of chain) → N-Acetyl-D-glucosamine(anhydrous)N-Acetylmuramyl-tripeptide + N-Acetyl-D-glucosamine(anhydrous)N-Acetylmuramyl-tetrapeptide  (periplasm)
   Genes: WP_027273740.1 or WP_027274284.1 or WP_027275141.1 or WP_027275270.1 or WP_051155712.1

4. N-Acetyl-D-glucosamine(anhydrous)N-Acetylmuramyl-tripeptide amidase (periplasm) (AGM3PApp)
   N-Acetyl-D-glucosamine(anhydrous)N-Acetylmuramyl-tripeptide + H2O → L-alanine-D-glutamate-meso-2,6-diaminoheptanedioate + N-Acetyl-D-glucosamine(anhydrous)N-Acetylmuramic acid  (periplasm)
   Genes: WP_027274286.1

5. GlcNAc-anhMurNAc transport in via proton symport (periplasm) (AGMt2pp)
   N-Acetyl-D-glucosamine(anhydrous)N-Acetylmuramic acid [periplasm] + H+ [periplasm] → N-Acetyl-D-glucosamine(anhydrous)N-Acetylmuramic acid [cytosol] + H+ [cytosol]
   Genes: WP_027275992.1

6. N-Acetyl-D-glucosamine(anhydrous)N-Acetylmuramyl beta -1,4-N-acetylglucosaminidase (AGMH)
   N-Acetyl-D-glucosamine(anhydrous)N-Acetylmuramic acid + H2O → N-Acetyl-D-glucosamine + 1,6-anhydrous-N-Acetylmuramate  (cytosol)
   Genes: WP_027273030.1

7. N-acetylglucosamine kinase (ACGAMK), EC 2.7.1.59
   N-Acetyl-D-glucosamine + ATP → N-Acetyl-D-glucosamine 6-phosphate + ADP + H+  (cytosol)
   Genes: WP_027273038.1

8. 1,6-anhydrous-N-Acetylmuramate kinase (ANHMK)
   1,6-anhydrous-N-Acetylmuramate + ATP + H2O → N-acetylmuramate 6-phosphate + ADP + H+  (cytosol)
   Genes: WP_027273259.1

9. GlcNAc-anhMurNAc tripeptide transport in via proton symport (periplasm) (AGM3Pt2pp)
   N-Acetyl-D-glucosamine(anhydrous)N-Acetylmuramyl-tripeptide [periplasm] + H+ [periplasm] → N-Acetyl-D-glucosamine(anhydrous)N-Acetylmuramyl-tripeptide [cytosol] + H+ [cytosol]
   Genes: WP_027275992.1

10. N-Acetyl-D-glucosamine(anhydrous)N-Acetylmuramyl-tripeptide amidase (AGM3PA)
   N-Acetyl-D-glucosamine(anhydrous)N-Acetylmuramyl-tripeptide + H2O → L-alanine-D-glutamate-meso-2,6-diaminoheptanedioate + N-Acetyl-D-glucosamine(anhydrous)N-Acetylmuramic acid  (cytosol)
   Genes: WP_027274664.1

11. UDP-N-acetylmuramate:L-alanyl-gamma-D-glutamyl-meso-diaminopimelate ligase (UM3PL)
   L-alanine-D-glutamate-meso-2,6-diaminoheptanedioate + ATP + UDP-N-acetylmuramate → ADP + H+ + Phosphate + UDP-N-acetylmuramoyl-L-alanyl-D-gamma-glutamyl-meso-2,6-diaminopimelate  (cytosol)
   Genes: WP_027276077.1

12. N-Acetyl-D-glucosamine(anhydrous)N-Acetylmuramyl-tripeptide beta -1,4-N-acetylglucosaminidase (AGM3PH)
   N-Acetyl-D-glucosamine(anhydrous)N-Acetylmuramyl-tripeptide + H2O → N-Acetyl-D-glucosamine + 1,6-anhydrous-N-Acetylmuramyl-tripeptide  (cytosol)
   Genes: WP_027273030.1

13. Anhydrous-N-Acetylmuramyl-tripeptide amidase (AM3PA)
   1,6-anhydrous-N-Acetylmuramyl-tripeptide + H2O → L-alanine-D-glutamate-meso-2,6-diaminoheptanedioate + 1,6-anhydrous-N-Acetylmuramate  (cytosol)
   Genes: WP_027274664.1

14. N-Acetyl-D-glucosamine(anhydrous)N-Acetylmuramyl-tetrapeptide amidase (periplasm) (AGM4PApp)
   N-Acetyl-D-glucosamine(anhydrous)N-Acetylmuramyl-tetrapeptide + H2O → L-alanine-D-glutamate-meso-2,6-diaminoheptanedioate-D-alanine + N-Acetyl-D-glucosamine(anhydrous)N-Acetylmuramic acid  (periplasm)
   Genes: WP_027274286.1

15. GlcNAc-anhMurNAc tetrapeptide transport in via proton symport (periplasm) (AGM4Pt2pp)
   N-Acetyl-D-glucosamine(anhydrous)N-Acetylmuramyl-tetrapeptide [periplasm] + H+ [periplasm] → N-Acetyl-D-glucosamine(anhydrous)N-Acetylmuramyl-tetrapeptide [cytosol] + H+ [cytosol]
   Genes: WP_027275992.1

16. N-Acetyl-D-glucosamine(anhydrous)N-Acetylmuramyl-tetrapeptide amidase (AGM4PA)
   N-Acetyl-D-glucosamine(anhydrous)N-Acetylmuramyl-tetrapeptide + H2O → L-alanine-D-glutamate-meso-2,6-diaminoheptanedioate-D-alanine + N-Acetyl-D-glucosamine(anhydrous)N-Acetylmuramic acid  (cytosol)
   Genes: WP_027274664.1

17. UDP-N-acetylmuramate:L-alanyl-gamma-D-glutamyl-meso-diaminopimelate-D-alanine ligase (UM4PL)
   L-alanine-D-glutamate-meso-2,6-diaminoheptanedioate-D-alanine + ATP + UDP-N-acetylmuramate → ADP + H+ + Phosphate + UDP-N-acetylmuramoyl-L-alanyl-D-gamma-glutamyl-meso-2,6-diaminopimelate-D-alanine  (cytosol)
   Genes: WP_027276077.1

18. UDP-N-acetylmuramoyl-L-alanyl-D-gamma-glutamyl-meso-2,6-diaminopimelate-D-alanine L,D-carboxypeptidase (UM4PCP)
   H2O + UDP-N-acetylmuramoyl-L-alanyl-D-gamma-glutamyl-meso-2,6-diaminopimelate-D-alanine → D-Alanine + UDP-N-acetylmuramoyl-L-alanyl-D-gamma-glutamyl-meso-2,6-diaminopimelate  (cytosol)

19. N-Acetyl-D-glucosamine(anhydrous)N-Acetylmuramyl-tetrapeptide beta -1,4-N-acetylglucosaminidase (AGM4PH)
   N-Acetyl-D-glucosamine(anhydrous)N-Acetylmuramyl-tetrapeptide + H2O → N-Acetyl-D-glucosamine + 1,6-anhydrous-N-Acetylmuramyl-tetrapeptide  (cytosol)
   Genes: WP_027273030.1

20. Anhydrous-N-Acetylmuramyl-tetrapeptide amidase (AM4PA)
   1,6-anhydrous-N-Acetylmuramyl-tetrapeptide + H2O → L-alanine-D-glutamate-meso-2,6-diaminoheptanedioate-D-alanine + 1,6-anhydrous-N-Acetylmuramate  (cytosol)
   Genes: WP_027274664.1

21. Murein D,D-endopeptidase (murein5px4p) (periplasm) (MDDEP3pp)
   H2O + Two disacharide linked murein units, pentapeptide crosslinked tetrapeptide (A2pm->D-ala) (middle of chain) → Two linked disacharide pentapeptide and tetrapeptide murein units (uncrosslinked, middle of chain)  (periplasm)
   Genes: WP_027275198.1 or WP_036023049.1 or WP_036024667.1 or WP_081650706.1

22. Murein D,D-endopeptidase (murein4px4px4p) (periplasm) (MDDEP4pp)
   H2O + Three disacharide linked murein units (tetrapeptide crosslinked tetrapeptide (A2pm->D-ala) & tetrapeptide corsslinked tetrapeptide (A2pm->D-ala)) (middle of chain) → Three disacharide linked murein units (tetrapeptide crosslinked tetrapeptide (A2pm->D-ala), one uncrosslinked tetrapaptide) (middle of chain)  (periplasm)
   Genes: WP_027275198.1 or WP_036023049.1 or WP_036024667.1 or WP_081650706.1

23. Murein lytic transglycosylase (murein4px4p4p) (periplasm) (MLTGY4pp)
   Three disacharide linked murein units (tetrapeptide crosslinked tetrapeptide (A2pm->D-ala), one uncrosslinked tetrapaptide) (middle of chain) → N-Acetyl-D-glucosamine(anhydrous)N-Acetylmuramyl-tetrapeptide + Two disacharide linked murein units, tetrapeptide corsslinked tetrapeptide (A2pm->D-ala) (middle of chain)  (periplasm)
   Genes: WP_027273740.1 or WP_027274284.1 or WP_027275141.1 or WP_027275270.1 or WP_051155712.1

24. Murein D,D-endopeptidase (murein4px4p) (periplasm) (MDDEP1pp)
   H2O + Two disacharide linked murein units, tetrapeptide corsslinked tetrapeptide (A2pm->D-ala) (middle of chain) → Two linked disacharide tetrapeptide murein units (uncrosslinked, middle of chain)  (periplasm)
   Genes: WP_027275198.1 or WP_036023049.1 or WP_036024667.1 or WP_081650706.1

25. Murein lytic transglycosylase (murein4p4p) (periplasm) (MLTGY1pp)
   Two linked disacharide tetrapeptide murein units (uncrosslinked, middle of chain) → 2 N-Acetyl-D-glucosamine(anhydrous)N-Acetylmuramyl-tetrapeptide  (periplasm)
   Genes: WP_027273740.1 or WP_027274284.1 or WP_027275141.1 or WP_027275270.1 or WP_051155712.1

26. Murein L,D-endopeptidase (murein5px3p) (periplasm) (MLDEP2pp)
   H2O + Two disacharide linked murein units, pentapeptide corsslinked tripeptide (A2pm->A2pm) (middle of chain) → Two linked disacharide pentapeptide and tripeptide murein units (uncrosslinked, middle of chain)  (periplasm)
   Genes: WP_027273345.1 or WP_027274007.1 or WP_027274558.1 or WP_036023368.1

27. Murein lytic transglycosylase (murein3p3p) (periplasm) (MLTGY3pp)
   Two linked disacharide tripeptide murein units (uncrosslinked, middle of chain) → 2 N-Acetyl-D-glucosamine(anhydrous)N-Acetylmuramyl-tripeptide  (periplasm)
   Genes: WP_027273740.1 or WP_027274284.1 or WP_027275141.1 or WP_027275270.1 or WP_051155712.1